One subsystem of E. coli iJR904 (bioasp/meneco-pp), a genome-scale metabolic model of an organism or community that the file does not name: 44 reactions.
The model file names no subsystems; reactions are grouped by the subsystem or pathway that their identifiers have in BiGG, VMH, KEGG or MetaCyc, so a group may be only a fragment of its pathway.

1. Enterobacterial common antigen (x4) core oligosaccharide lipid A transport via ABC system (periplasm to extracellular)
   ATP C10H12N5O13P3 [cytosol] + H2O [cytosol] + (enterobacterial common antigen)x4 core oligosaccharide lipid A [periplasm] → ADP C10H12N5O10P2 [cytosol] + H+ [cytosol] + Phosphate [cytosol] + (enterobacterial common antigen)x4 core oligosaccharide lipid A [extraorganism]

2. Enterobacterial common antigen transferase (flippase, cytoplasm to periplasm)
   Undecaprenyl-diphospho N-acetylglucosamine-N-acetylmannosaminuronate-N-acetamido-4,6-dideoxy-D-galactose [cytosol] → Undecaprenyl-diphospho N-acetylglucosamine-N-acetylmannosaminuronate-N-acetamido-4,6-dideoxy-D-galactose [periplasm]

3. Enterobacterial common antigen polymerase (periplasm)
   2 Undecaprenyl-diphospho N-acetylglucosamine-N-acetylmannosaminuronate-N-acetamido-4,6-dideoxy-D-galactose → Undecaprenyl diphosphate + H+ + (enterobacterial common antigen)x2 undecaprenyl-diphosphate  (periplasm)

4. Lipid A core kinase (periplasm)
   Core oligosaccharide lipid A + Undecaprenyl diphosphate → Undecaprenyl phosphate + Core oligosaccharide lipid A diphosphate  (periplasm)

5. Core oligosaccharide lipid A diphosphate transport via ABC system (periplasm to extracellular)
   ATP C10H12N5O13P3 [cytosol] + H2O [cytosol] + Core oligosaccharide lipid A diphosphate [periplasm] → ADP C10H12N5O10P2 [cytosol] + H+ [cytosol] + Core oligosaccharide lipid A diphosphate [extraorganism] + Phosphate [cytosol]

6. Undecaprenyl phosphate transport (cytoplasm to periplasm)
   Undecaprenyl phosphate [periplasm] → Undecaprenyl phosphate [cytosol]

7. Undecaprenyl phosphate-L-Ara4FN transferase
   Undecaprenyl phosphate + Uridine 5''-diphospho-{beta}-4-deoxy-4-formamido-L-arabinose → Undecaprenyl phosphate-4-amino-4-formyl-L-arabinose + UDP C9H11N2O12P2  (cytosol)

8. Undecaprenyl phosphate-L-Ara4FN formylase
   H2O + Undecaprenyl phosphate-4-amino-4-formyl-L-arabinose → Undecaprenyl phosphate-4-amino-4-deoxy-L-arabinose + Formate  (cytosol)

9. Endotoxin Synthesis (myristoyl transferase)
   KDO(2)-lipid IV(A) with palmitoleoyl + Myristoyl-ACP (n-C14:0ACP) → Cold adapted KDO(2)-lipid (A) + ACP  (cytosol)

10. UDP-N-acetylglucosamine acyltransferase, EC 2.3.1.129
   (R)-3-Hydroxytetradecanoyl-[acyl-carrier protein] + UDP-N-acetyl-D-glucosamine ⇌ UDP-3-O-(3-hydroxytetradecanoyl)-N-acetylglucosamine + ACP  (cytosol)

11. Lipid (cold) A transport via ABC system (periplasm)
   ATP C10H12N5O13P3 [cytosol] + H2O [cytosol] + Cold adapted KDO(2)-lipid (A) [cytosol] → ADP C10H12N5O10P2 [cytosol] + H+ [cytosol] + Cold adapted KDO(2)-lipid (A) [periplasm] + Phosphate [cytosol]

12. Cold lipid A transport via ABC system (periplasm to extracellular)
   ATP C10H12N5O13P3 [cytosol] + H2O [cytosol] + Cold adapted KDO(2)-lipid (A) [periplasm] → ADP C10H12N5O10P2 [cytosol] + H+ [cytosol] + Phosphate [cytosol] + Cold adapted KDO(2)-lipid (A) [extraorganism]

13. Phosphoethanolamine lipid A transport via ABC system (periplasm to extracellular)
   ATP C10H12N5O13P3 [cytosol] + H2O [cytosol] + Phosphoethanolamine KDO(2)-lipid (A) [periplasm] → Phosphoethanolamine KDO(2)-lipid (A) [extraorganism] + ADP C10H12N5O10P2 [cytosol] + H+ [cytosol] + Phosphate [cytosol]

14. Glucosyltransferase I (LPS core synthesis)
   Inner core oligosaccharide lipid A (E coli) + UDPglucose → H+ + UDP C9H11N2O12P2 + Glucosyl-inner core oligosaccharide lipid A  (cytosol)

15. Galactosyltransferase I (LPS core synthesis)
   Glucosyl-inner core oligosaccharide lipid A + UDPglucose → H+ + Galactosyl-glucosyl-inner core oligosaccharide lipid A + UDP C9H11N2O12P2  (cytosol)

16. Glucosyltransferase III (LPS core synthesis)
   Glucosyl-galactosyl-glucosyl-inner core oligosaccharide lipid A + UDPglucose → H+ + Glucosyl-glucosyl-galactosyl-glucosyl-inner core oligosaccharide lipid A + UDP C9H11N2O12P2  (cytosol)

17. Heptosyltransferase IV (LPS core synthesis), EC 2.4.1.56
   adphep-LD + Glucosyl-glucosyl-galactosyl-glucosyl-inner core oligosaccharide lipid A → ADP C10H12N5O10P2 + H+ + Core oligosaccharide lipid A  (cytosol)

18. Core oligosaccharide lipid A transport via ABC system (periplasm)
   ATP C10H12N5O13P3 [cytosol] + Core oligosaccharide lipid A [cytosol] + H2O [cytosol] → ADP C10H12N5O10P2 [cytosol] + H+ [cytosol] + Core oligosaccharide lipid A [periplasm] + Phosphate [cytosol]

19. Core oligosaccharide lipid A transport via ABC system (periplasm to extracellular)
   ATP C10H12N5O13P3 [cytosol] + H2O [cytosol] + Core oligosaccharide lipid A [periplasm] → ADP C10H12N5O10P2 [cytosol] + H+ [cytosol] + Core oligosaccharide lipid A [extraorganism] + Phosphate [cytosol]

20. LA4NTpp
   Core oligosaccharide lipid A + Undecaprenyl phosphate-4-amino-4-deoxy-L-arabinose → 4-Amino-4-deoxy-L-arabinose modified core oligosaccharide lipid A + Undecaprenyl phosphate  (periplasm)

21. Arabinose modified core oligosaccharide lipid A transport via ABC system (periplasm to extracellular)
   ATP C10H12N5O13P3 [cytosol] + H2O [cytosol] + 4-Amino-4-deoxy-L-arabinose modified core oligosaccharide lipid A [periplasm] → ADP C10H12N5O10P2 [cytosol] + H+ [cytosol] + 4-Amino-4-deoxy-L-arabinose modified core oligosaccharide lipid A [extraorganism] + Phosphate [cytosol]

22. O16 anitgen (x4) ligase (periplasm)
   Core oligosaccharide lipid A + (O16 antigen)x4 undecaprenyl diphosphate → Undecaprenyl diphosphate + (O16 antigen)x4 core oligosaccharide lipid A + H+  (periplasm)

23. O16 antigen (x4) core oligosaccharide lipid A transport via ABC system (periplasm to extracellular)
   ATP C10H12N5O13P3 [cytosol] + H2O [cytosol] + (O16 antigen)x4 core oligosaccharide lipid A [periplasm] → (O16 antigen)x4 core oligosaccharide lipid A [extraorganism] + ADP C10H12N5O10P2 [cytosol] + H+ [cytosol] + Phosphate [cytosol]

24. D-glycero-D-manno-heptose 1,7-bisphosphate phosphatase
   D-Glycero-D-manno-heptose 1,7-bisphosphate + H2O → D-Glycero-D-manno-heptose 1-phosphate + Phosphate  (cytosol)

25. D-glycero-D-manno-hepose 1-phosphate adenyltransferase, EC 2.7.7.70
   ATP C10H12N5O13P3 + D-Glycero-D-manno-heptose 1-phosphate + H+ → Diphosphate + adphep-DD  (cytosol)

26. ADP-D-glycero-D-manno-heptose epimerase, EC 5.1.3.20
   adphep-DD → adphep-LD  (cytosol)

27. Heptosyltransferase II (LPS core synthesis), EC 2
   adphep-LD + Heptosyl-kdo2-lipidA → ADP C10H12N5O10P2 + H+ + Heptosyl-heptosyl-kdo2-lipidA  (cytosol)

28. Heptosyltransferase III (LPS core synthesis)
   adphep-LD + Phospho-heptosyl-heptosyl-kdo2-lipidA → ADP C10H12N5O10P2 + H+ + Heptosyl-phospho-heptosyl-heptosyl-kdo2-lipidA  (cytosol)

29. LPS heptose kinase II (LPS core synthesis)
   ATP C10H12N5O13P3 + Heptosyl-phospho-heptosyl-heptosyl-kdo2-lipidA → ADP C10H12N5O10P2 + Phospho-heptosyl-phospho-heptosyl-heptosyl-kdo2-lipidA + H+  (cytosol)

30. 3-deoxy-D-manno-octulosonic acid transferase III (LPS core biosynthesis)
   CMP-3-deoxy-D-manno-octulosonate + Phospho-heptosyl-phospho-heptosyl-heptosyl-kdo2-lipidA → H+ + Kdo-phospho-heptosyl-phospho-heptosyl-heptosyl-kdo2-lipidA + CMP C9H12N3O8P  (cytosol)

31. KDO(2)-lipid IV A transport via ABC system (periplasm to extracellular)
   ATP C10H12N5O13P3 [cytosol] + H2O [cytosol] + KDO(2)-lipid IV(A) [periplasm] → ADP C10H12N5O10P2 [cytosol] + H+ [cytosol] + KDO(2)-lipid IV(A) [extraorganism] + Phosphate [cytosol]

32. 3-deoxy -D-manno-octulosonic -acid 8-phosphate synthase, EC 2.5.1.55
   D-Arabinose 5-phosphate + H2O + Phosphoenolpyruvate → 3-Deoxy-D-manno-octulosonate 8-phosphate + Phosphate  (cytosol)

33. 3-deoxy-manno-octulosonate-8-phosphatase, EC 3.1.3.45
   H2O + 3-Deoxy-D-manno-octulosonate 8-phosphate → Phosphate + 3-Deoxy-D-manno-2-octulosonate  (cytosol)

34. Lipid A transport via ABC system (periplasm)
   ATP C10H12N5O13P3 [cytosol] + H2O [cytosol] + KDO(2)-lipid (A) [cytosol] → ADP C10H12N5O10P2 [cytosol] + KDO(2)-lipid (A) [periplasm] + H+ [cytosol] + Phosphate [cytosol]

35. Lipid A transport via ABC system (periplasm to extracellular)
   ATP C10H12N5O13P3 [cytosol] + H2O [cytosol] + KDO(2)-lipid (A) [periplasm] → ADP C10H12N5O10P2 [cytosol] + H+ [cytosol] + KDO(2)-lipid (A) [extraorganism] + Phosphate [cytosol]

36. 3-deoxy-D-manno-octulosonic acid transferase, EC 2.4.99.13
   CMP-3-deoxy-D-manno-octulosonate + KDO-lipid IV(A) → H+ + KDO(2)-lipid IV(A) + CMP C9H12N3O8P  (cytosol)

37. Endotoxin Synthesis (lauroyl transferase), EC 2.3.1.241
   Dodecanoyl-ACP (n-C12:0ACP) + KDO(2)-lipid IV(A) → ACP + KDO(2)-lipid IV(A) with laurate  (cytosol)

38. O16 antigen polymerase (periplasm)
   (O16 antigen)x3 undecaprenyl diphosphate + O16 antigen undecaprenyl diphosphate → Undecaprenyl diphosphate + (O16 antigen)x4 undecaprenyl diphosphate + H+  (periplasm)

39. Rhamanosyl-N-acetylglucosamyl-undecaprenyl diphosphate O-acetyltransferase (LPS O16 antigen biosynthesis)
   Acetyl-CoA + Rhamanosyl-N-acetylglucosamyl-undecaprenyl diphosphate → O-acetyl-rhamanosyl-N-acetylglucosamyl-undecaprenyl diphosphate + CoA  (cytosol)

40. Glucosyltransferase I (LPS O16 antigen biosynthesis)
   O-acetyl-rhamanosyl-N-acetylglucosamyl-undecaprenyl diphosphate + UDPglucose → H+ + Glucosyl-O-acetyl-rhamanosyl-N-acetylglucosamyl-undecaprenyl diphosphate + UDP C9H11N2O12P2  (cytosol)

41. Glucosyltransferase II (LPS O16 antigen biosynthesis)
   Galactofuranosyl-glucosyl-O-acetyl-rhamanosyl-N-acetylglucosamyl-undecaprenyl diphosphate + UDPglucose → H+ + O16 antigen undecaprenyl diphosphate + UDP C9H11N2O12P2  (cytosol)

42. UDP-3-O-(3-hydroxymyristoyl)glucosamine acyltransferase, EC 2.3.1.191
   (R)-3-Hydroxytetradecanoyl-[acyl-carrier protein] + UDP-3-O-(3-hydroxytetradecanoyl)-D-glucosamine → H+ + UDP-2,3-bis(3-hydroxytetradecanoyl)glucosamine + ACP  (cytosol)

43. Lipid A disaccaride synthase, EC 2.4.1.182
   2,3-Bis(3-hydroxytetradecanoyl)-beta-D-glucosaminyl 1-phosphate + UDP-2,3-bis(3-hydroxytetradecanoyl)glucosamine → H+ + Lipid A Disaccharide + UDP C9H11N2O12P2  (cytosol)

44. UDP-sugar hydrolase, EC 3.6.1.54
   H2O + UDP-2,3-bis(3-hydroxytetradecanoyl)glucosamine → 2,3-Bis(3-hydroxytetradecanoyl)-beta-D-glucosaminyl 1-phosphate + 2 H+ + UMP C9H11N2O9P  (cytosol)

Subsystem: Lipopolysaccharide Biosynthesis / Recycling